Pathway: Fatty acid biosynthesis - Candidatus Arthromitus sp. SFB-mouse-NL
KEGG pathway aso00061
Organism: Candidatus Arthromitus sp. SFB-mouse-NL (Prokaryotes > Bacteria > Clostridia > Neoarthromitus)
Derived from the reference map by orthology, which does not show that the pathway is active here.
Class: Metabolism > Lipid metabolism

## Fatty acid biosynthesis, elongation (module M00083, complete in this genome)
Step 1: Acetyl-[acyl-carrier protein] + Malonyl-[acyl-carrier protein] => Acetoacetyl-[acp]. Acetyl-[acyl-carrier protein] + Malonyl-[acyl-carrier protein] <=> Acetoacetyl-[acp] + CO2 + Acyl-carrier protein (R04355, EC 2.3.1.179). Catalysed by 3-oxoacyl-[acyl-carrier-protein] synthase II: fabF (SFBmNL_00922).
Step 2: Acetoacetyl-[acp] <=> (3R)-3-Hydroxybutanoyl-[acyl-carrier protein]. (3R)-3-Hydroxybutanoyl-[acyl-carrier protein] + NADP+ <=> Acetoacetyl-[acp] + NADPH + H+ (R04533, EC 1.1.1.100). Catalysed by 3-oxoacyl-[acyl-carrier protein] reductase: fabG1 (SFBmNL_00233), fabG2 (SFBmNL_00923).
Step 3: (3R)-3-Hydroxybutanoyl-[acyl-carrier protein] <=> But-2-enoyl-[acyl-carrier protein]. (3R)-3-Hydroxybutanoyl-[acyl-carrier protein] <=> But-2-enoyl-[acyl-carrier protein] + H2O (R04428, EC 4.2.1.59). Catalysed by 3-hydroxyacyl-[acyl-carrier-protein] dehydratase: fabZ (SFBmNL_00920).
Step 4: But-2-enoyl-[acyl-carrier protein] <=> Butyryl-[acp]. Butyryl-[acp] + NAD+ <=> But-2-enoyl-[acyl-carrier protein] + NADH + H+ (R04429, EC 1.3.1.9). Catalysed by enoyl-[acyl-carrier protein] reductase I: fabI (SFBmNL_01370). Alternatively: Butyryl-[acp] + NADP+ <=> But-2-enoyl-[acyl-carrier protein] + NADPH + H+ (R04430, EC 1.3.1.10). Catalysed by enoyl-[acyl-carrier protein] reductase I: fabI.
Step 5: Butyryl-[acp] + Malonyl-[acyl-carrier protein] => 3-Oxohexanoyl-[acp]. Butyryl-[acp] + Malonyl-[acyl-carrier protein] <=> 3-Oxohexanoyl-[acp] + CO2 + Acyl-carrier protein (R04952, EC 2.3.1.179). Catalysed by 3-oxoacyl-[acyl-carrier-protein] synthase II: fabF.
Step 6: 3-Oxohexanoyl-[acp] <=> (3R)-3-Hydroxyhexanoyl-[acyl-carrier protein]. (3R)-3-Hydroxyhexanoyl-[acyl-carrier protein] + NADP+ <=> 3-Oxohexanoyl-[acp] + NADPH + H+ (R04953, EC 1.1.1.100). Catalysed by 3-oxoacyl-[acyl-carrier protein] reductase: fabG1, fabG2.
Step 7: (3R)-3-Hydroxyhexanoyl-[acyl-carrier protein] <=> trans-Hex-2-enoyl-[acp]. (3R)-3-Hydroxyhexanoyl-[acyl-carrier protein] <=> trans-Hex-2-enoyl-[acp] + H2O (R04954, EC 4.2.1.59). Catalysed by 3-hydroxyacyl-[acyl-carrier-protein] dehydratase: fabZ.
Step 8: trans-Hex-2-enoyl-[acp] <=> Hexanoyl-[acp]. Hexanoyl-[acp] + NAD+ <=> trans-Hex-2-enoyl-[acp] + NADH + H+ (R04955, EC 1.3.1.9). Catalysed by enoyl-[acyl-carrier protein] reductase I: fabI. Alternatively: Hexanoyl-[acp] + NADP+ <=> trans-Hex-2-enoyl-[acp] + NADPH + H+ (R04956, EC 1.3.1.10). Catalysed by enoyl-[acyl-carrier protein] reductase I: fabI.
Step 9: Hexanoyl-[acp] + Malonyl-[acyl-carrier protein] => 3-Oxooctanoyl-[acp]. Hexanoyl-[acp] + Malonyl-[acyl-carrier protein] <=> 3-Oxooctanoyl-[acp] + CO2 + Acyl-carrier protein (R04957, EC 2.3.1.179). Catalysed by 3-oxoacyl-[acyl-carrier-protein] synthase II: fabF.
Step 10: 3-Oxooctanoyl-[acp] <=> (3R)-3-Hydroxyoctanoyl-[acyl-carrier protein]. (3R)-3-Hydroxyoctanoyl-[acyl-carrier protein] + NADP+ <=> 3-Oxooctanoyl-[acp] + NADPH + H+ (R04536, EC 1.1.1.100). Catalysed by 3-oxoacyl-[acyl-carrier protein] reductase: fabG1, fabG2.
Step 11: (3R)-3-Hydroxyoctanoyl-[acyl-carrier protein] <=> trans-Oct-2-enoyl-[acp]. (3R)-3-Hydroxyoctanoyl-[acyl-carrier protein] <=> trans-Oct-2-enoyl-[acp] + H2O (R04537, EC 4.2.1.59). Catalysed by 3-hydroxyacyl-[acyl-carrier-protein] dehydratase: fabZ.
Step 12: trans-Oct-2-enoyl-[acp] <=> Octanoyl-[acp]. Octanoyl-[acp] + NAD+ <=> trans-Oct-2-enoyl-[acp] + NADH + H+ (R04958, EC 1.3.1.9). Catalysed by enoyl-[acyl-carrier protein] reductase I: fabI. Alternatively: Octanoyl-[acp] + NADP+ <=> trans-Oct-2-enoyl-[acp] + NADPH + H+ (R04959, EC 1.3.1.10). Catalysed by enoyl-[acyl-carrier protein] reductase I: fabI.
Step 13: Octanoyl-[acp] + Malonyl-[acyl-carrier protein] => 3-Oxodecanoyl-[acp]. Octanoyl-[acp] + Malonyl-[acyl-carrier protein] <=> 3-Oxodecanoyl-[acp] + CO2 + Acyl-carrier protein (R04960, EC 2.3.1.179). Catalysed by 3-oxoacyl-[acyl-carrier-protein] synthase II: fabF.
Step 14: 3-Oxodecanoyl-[acp] <=> (3R)-3-Hydroxydecanoyl-[acyl-carrier protein]. (3R)-3-Hydroxydecanoyl-[acyl-carrier protein] + NADP+ <=> 3-Oxodecanoyl-[acp] + NADPH (R04534, EC 1.1.1.100). Catalysed by 3-oxoacyl-[acyl-carrier protein] reductase: fabG1, fabG2.
Step 15: (3R)-3-Hydroxydecanoyl-[acyl-carrier protein] <=> trans-Dec-2-enoyl-[acp]. (3R)-3-Hydroxydecanoyl-[acyl-carrier protein] <=> trans-Dec-2-enoyl-[acp] + H2O (R04535, EC 4.2.1.59). Catalysed by 3-hydroxyacyl-[acyl-carrier-protein] dehydratase: fabZ.
Step 16: trans-Dec-2-enoyl-[acp] <=> Decanoyl-[acp]. Decanoyl-[acp] + NAD+ <=> trans-Dec-2-enoyl-[acp] + NADH + H+ (R04961, EC 1.3.1.9). Catalysed by enoyl-[acyl-carrier protein] reductase I: fabI. Alternatively: Decanoyl-[acp] + NADP+ <=> trans-Dec-2-enoyl-[acp] + NADPH + H+ (R04962, EC 1.3.1.10). Catalysed by enoyl-[acyl-carrier protein] reductase I: fabI.
Step 17: Decanoyl-[acp] + Malonyl-[acyl-carrier protein] => 3-Oxododecanoyl-[acp]. Decanoyl-[acp] + Malonyl-[acyl-carrier protein] <=> 3-Oxododecanoyl-[acp] + CO2 + Acyl-carrier protein (R04963, EC 2.3.1.179). Catalysed by 3-oxoacyl-[acyl-carrier-protein] synthase II: fabF.
Step 18: 3-Oxododecanoyl-[acp] <=> (3R)-3-Hydroxydodecanoyl-[acyl-carrier protein]. (3R)-3-Hydroxydodecanoyl-[acyl-carrier protein] + NADP+ <=> 3-Oxododecanoyl-[acp] + NADPH + H+ (R04964, EC 1.1.1.100). Catalysed by 3-oxoacyl-[acyl-carrier protein] reductase: fabG1, fabG2.
Step 19: (3R)-3-Hydroxydodecanoyl-[acyl-carrier protein] <=> trans-Dodec-2-enoyl-[acp]. (3R)-3-Hydroxydodecanoyl-[acyl-carrier protein] <=> trans-Dodec-2-enoyl-[acp] + H2O (R04965, EC 4.2.1.59). Catalysed by 3-hydroxyacyl-[acyl-carrier-protein] dehydratase: fabZ.
Step 20: trans-Dodec-2-enoyl-[acp] <=> Dodecanoyl-[acyl-carrier protein]. Dodecanoyl-[acyl-carrier protein] + NAD+ <=> trans-Dodec-2-enoyl-[acp] + NADH + H+ (R04724, EC 1.3.1.9). Catalysed by enoyl-[acyl-carrier protein] reductase I: fabI. Alternatively: Dodecanoyl-[acyl-carrier protein] + NADP+ <=> trans-Dodec-2-enoyl-[acp] + NADPH + H+ (R04725, EC 1.3.1.10). Catalysed by enoyl-[acyl-carrier protein] reductase I: fabI.
Step 21: Dodecanoyl-[acyl-carrier protein] + Malonyl-[acyl-carrier protein] => 3-Oxotetradecanoyl-[acp]. Dodecanoyl-[acyl-carrier protein] + Malonyl-[acyl-carrier protein] <=> 3-Oxotetradecanoyl-[acp] + CO2 + Acyl-carrier protein (R04726, EC 2.3.1.179). Catalysed by 3-oxoacyl-[acyl-carrier-protein] synthase II: fabF.
Step 22: 3-Oxotetradecanoyl-[acp] <=> (3R)-3-Hydroxytetradecanoyl-[acyl-carrier protein]. (3R)-3-Hydroxytetradecanoyl-[acyl-carrier protein] + NADP+ <=> 3-Oxotetradecanoyl-[acp] + NADPH + H+ (R04566, EC 1.1.1.100). Catalysed by 3-oxoacyl-[acyl-carrier protein] reductase: fabG1, fabG2.
Step 23: (3R)-3-Hydroxytetradecanoyl-[acyl-carrier protein] <=> trans-Tetradec-2-enoyl-[acp]. (3R)-3-Hydroxytetradecanoyl-[acyl-carrier protein] <=> trans-Tetradec-2-enoyl-[acp] + H2O (R04568, EC 4.2.1.59). Catalysed by 3-hydroxyacyl-[acyl-carrier-protein] dehydratase: fabZ.
Step 24: trans-Tetradec-2-enoyl-[acp] <=> Tetradecanoyl-[acp]. Tetradecanoyl-[acp] + NAD+ <=> trans-Tetradec-2-enoyl-[acp] + NADH + H+ (R04966, EC 1.3.1.9). Catalysed by enoyl-[acyl-carrier protein] reductase I: fabI. Alternatively: Tetradecanoyl-[acp] + NADP+ <=> trans-Tetradec-2-enoyl-[acp] + NADPH + H+ (R04967, EC 1.3.1.10). Catalysed by enoyl-[acyl-carrier protein] reductase I: fabI.
Step 25: Tetradecanoyl-[acp] + Malonyl-[acyl-carrier protein] => 3-Oxohexadecanoyl-[acp]. Tetradecanoyl-[acp] + Malonyl-[acyl-carrier protein] <=> 3-Oxohexadecanoyl-[acp] + CO2 + Acyl-carrier protein (R04968, EC 2.3.1.179). Catalysed by 3-oxoacyl-[acyl-carrier-protein] synthase II: fabF.
Step 26: 3-Oxohexadecanoyl-[acp] <=> (3R)-3-Hydroxypalmitoyl-[acyl-carrier protein]. (3R)-3-Hydroxypalmitoyl-[acyl-carrier protein] + NADP+ <=> 3-Oxohexadecanoyl-[acp] + NADPH + H+ (R04543, EC 1.1.1.100). Catalysed by 3-oxoacyl-[acyl-carrier protein] reductase: fabG1, fabG2.
Step 27: (3R)-3-Hydroxypalmitoyl-[acyl-carrier protein] <=> trans-Hexadec-2-enoyl-[acp]. (3R)-3-Hydroxypalmitoyl-[acyl-carrier protein] <=> trans-Hexadec-2-enoyl-[acp] + H2O (R04544, EC 4.2.1.59). Catalysed by 3-hydroxyacyl-[acyl-carrier-protein] dehydratase: fabZ.
Step 28: trans-Hexadec-2-enoyl-[acp] <=> Hexadecanoyl-[acp]. Hexadecanoyl-[acp] + NAD+ <=> trans-Hexadec-2-enoyl-[acp] + NADH + H+ (R04969, EC 1.3.1.9). Catalysed by enoyl-[acyl-carrier protein] reductase I: fabI. Alternatively: Hexadecanoyl-[acp] + NADP+ <=> trans-Hexadec-2-enoyl-[acp] + NADPH + H+ (R04970, EC 1.3.1.10). Catalysed by enoyl-[acyl-carrier protein] reductase I: fabI.

## Fatty acid biosynthesis, initiation (module M00082, complete in this genome)
Step 1: Acetyl-CoA <=> Malonyl-CoA. ATP + Acetyl-CoA + HCO3- <=> ADP + Orthophosphate + Malonyl-CoA (R00742, EC 6.4.1.2). Catalysed by acetyl-CoA carboxylase, biotin carboxylase subunit: accC (SFBmNL_00919); acetyl-CoA carboxylase carboxyl transferase subunit alpha: accA (SFBmNL_00917); acetyl-CoA carboxylase carboxyl transferase subunit beta: accD (SFBmNL_00918); acetyl-CoA carboxylase biotin carboxyl carrier protein: accB (SFBmNL_00921).
Step 2: Malonyl-CoA => Malonyl-[acyl-carrier protein]. Malonyl-CoA + Acyl-carrier protein <=> CoA + Malonyl-[acyl-carrier protein] (R01626, EC 2.3.1.39). Catalysed by [acyl-carrier-protein] S-malonyltransferase: SFBmNL_00924.
Step 3: From the substrate of step 1: Acetyl-CoA => Acetyl-[acyl-carrier protein]. Reaction R01624. No gene is listed for this step.
Step 4: Acetyl-[acyl-carrier protein] + Malonyl-[acyl-carrier protein] => Acetoacetyl-[acp]. Reaction R04355 (fabF), as in step 1 of module M00083.
Alternative to steps 3-4: Acetyl-CoA + Malonyl-[acyl-carrier protein] => Acetoacetyl-[acp]. Acetyl-CoA + Malonyl-[acyl-carrier protein] <=> Acetoacetyl-[acp] + CoA + CO2 (R10707, EC 2.3.1.180). Catalysed by 3-oxoacyl-[acyl-carrier-protein] synthase III: SFBmNL_00925.

## Further reactions
Acyl-[acyl-carrier protein] + Malonyl-[acyl-carrier protein] => 3-Oxoacyl-[acyl-carrier protein]. Acyl-[acyl-carrier protein] + Malonyl-[acyl-carrier protein] <=> 3-Oxoacyl-[acyl-carrier protein] + CO2 + Acyl-carrier protein (R02768, EC 2.3.1.179). Catalysed by 3-oxoacyl-[acyl-carrier-protein] synthase II: fabF.
3-Oxoacyl-[acyl-carrier protein] <=> (3R)-3-Hydroxyacyl-[acyl-carrier protein]. (3R)-3-Hydroxyacyl-[acyl-carrier protein] + NADP+ <=> 3-Oxoacyl-[acyl-carrier protein] + NADPH + H+ (R02767, EC 1.1.1.100). Catalysed by 3-oxoacyl-[acyl-carrier protein] reductase: fabG1, fabG2.
(3R)-3-Hydroxyacyl-[acyl-carrier protein] <=> trans-2,3-Dehydroacyl-[acyl-carrier protein]. (3R)-3-Hydroxyacyl-[acyl-carrier protein] <=> trans-2,3-Dehydroacyl-[acyl-carrier protein] + H2O (R10208, EC 4.2.1.59). Catalysed by 3-hydroxyacyl-[acyl-carrier-protein] dehydratase: fabZ.
trans-2,3-Dehydroacyl-[acyl-carrier protein] <=> Acyl-[acyl-carrier protein]. Acyl-[acyl-carrier protein] + NAD+ <=> trans-2,3-Dehydroacyl-[acyl-carrier protein] + NADH + H+ (R01403, EC 1.3.1.9). Catalysed by enoyl-[acyl-carrier protein] reductase I: fabI.
trans-2,3-Dehydroacyl-[acyl-carrier protein] <=> Acyl-[acyl-carrier protein]. Acyl-[acyl-carrier protein] + NADP+ <=> trans-2,3-Dehydroacyl-[acyl-carrier protein] + NADPH + H+ (R01404, EC 1.3.1.10). Catalysed by enoyl-[acyl-carrier protein] reductase I: fabI.
Hexadecanoyl-[acp] + Malonyl-[acyl-carrier protein] => 3-Oxostearoyl-[acp]. Hexadecanoyl-[acp] + Malonyl-[acyl-carrier protein] <=> 3-Oxostearoyl-[acp] + Acyl-carrier protein + CO2 (R07762, EC 2.3.1.179). Catalysed by 3-oxoacyl-[acyl-carrier-protein] synthase II: fabF.
3-Oxostearoyl-[acp] <=> (3R)-3-Hydroxyoctadecanoyl-[acyl-carrier protein]. 3-Oxostearoyl-[acp] + NADPH + H+ <=> (3R)-3-Hydroxyoctadecanoyl-[acyl-carrier protein] + NADP+ (R07763, EC 1.1.1.100). Catalysed by 3-oxoacyl-[acyl-carrier protein] reductase: fabG1, fabG2.
(3R)-3-Hydroxyoctadecanoyl-[acyl-carrier protein] <=> (2E)-Octadecenoyl-[acp]. (3R)-3-Hydroxyoctadecanoyl-[acyl-carrier protein] <=> (2E)-Octadecenoyl-[acp] + H2O (R07764, EC 2.3.1.-, 4.2.1.-). Catalysed by 3-hydroxyacyl-[acyl-carrier-protein] dehydratase: fabZ.
(2E)-Octadecenoyl-[acp] <=> Octadecanoyl-[acyl-carrier protein]. (2E)-Octadecenoyl-[acp] + NADH + H+ <=> Octadecanoyl-[acyl-carrier protein] + NAD+ (R07765, EC 1.3.1.9). Catalysed by enoyl-[acyl-carrier protein] reductase I: fabI.

## Other genes on the map
acpP (SFBmNL_00670): Acyl carrier protein [K02078]

## Modules complete in this genome
Fatty acid biosynthesis, initiation (M00082)
Fatty acid biosynthesis, elongation (M00083)
